Streptomycin biosynthesis in Exiguobacterium sibiricum (strain DSM 17290 / JCM 13490 / 255-15)
Subsystem of Path2Models BMID000000140514, a genome-scale metabolic model of Exiguobacterium sibiricum (strain DSM 17290 / JCM 13490 / 255-15). It holds 4 reactions and 4 genes.
The model assigns no subsystems; reactions are grouped by the KEGG pathway of their KEGG reaction, so a group may be only a fragment of its pathway. Arrows are two-way because the pipeline did not curate directions.

1. ATP:D-glucose 6-phosphotransferase (MNXR2720_i), EC 2.7.1.1, 2.7.1.2
   H(+) + beta-D-glucose 6-phosphate(2-) + ADP ⇌ ATP + D-glucopyranose  (intracellular)
   Genes: EXIG_RS04705 [Exig_0874]

2. 1D-myo-Inositol 3-phosphate phosphohydrolase (MNXR3546_i), EC 3.1.3.25
   H2O + 1D-myo-inositol 3-phosphate(2-) ⇌ myo-inositol + phosphate  (intracellular)
   Genes: EXIG_RS10255 [Exig_2003]

3. dTDP-6-deoxy-L-talose:NADP+ 4-oxidoreductase (MNXR19172_i), EC 1.1.1.133, 1.1.1.134
   H(+) + dTDP-4-dehydro-6-deoxy-L-mannose(2-) + NADPH ⇌ NADP(+) + dTDP-6-deoxy-beta-L-mannose  (intracellular)
   Genes: EXIG_RS14655 [Exig_2877]

4. alpha-D-Glucose 1-phosphate 1,6-phosphomutase (MNXR53829_i), EC 5.4.2.2, 5.4.2.5
   beta-D-glucose 6-phosphate(2-) ⇌ alpha-D-glucose 1-phosphate(2-)  (intracellular)
   Genes: EXIG_RS03695 [Exig_0673]